NAD metabolism in Helicobacter pylori Shi112
Subsystem of AGORA2 Helicobacter pylori Shi112, a genome-scale metabolic model of Helicobacter pylori Shi112, version 2.01. It holds 15 reactions and 13 genes.
Reactions are grouped by the subsystem they have in other AGORA2 strains.

1. L-aspartate oxidase, EC 1.4.3.16
   L-aspartate + Fumarate => proton + Iminoaspartate + Succinate  (cytoplasm)

2. quinolinate synthase, EC 4.1.99.-
   Dihydroxyacetone phosphate + Iminoaspartate => 2 Water + hydrogenphosphate + quinolinate(2-)  (cytoplasm)
   Genes: 1163740.3.1380.peg

3. Nicotinate-Nucleotide Diphosphorylase (Carboxylating), EC 2.4.2.19
   2 proton + 5-Phospho-alpha-D-ribose 1-diphosphate + quinolinate(2-) => Carbon dioxide + Nicotinate D-ribonucleotide + Diphosphate  (cytoplasm)
   Genes: 1163740.3.1379.peg

4. Nicotinate-Nucleotide Adenylyltransferase, EC 2.7.7.1, 2.7.7.18
   ATP + proton + Nicotinate D-ribonucleotide => Deamino-NAD+ + Diphosphate  (cytoplasm)
   Genes: 1163740.3.1358.peg

5. NAD synthase (nh3), EC 6.3.1.5, 6.3.5.1
   ATP + Deamino-NAD+ + Ammonium => AMP + proton + Nicotinamide adenine dinucleotide + Diphosphate  (cytoplasm)
   Genes: 1163740.3.399.peg

6. Deamino-NAD+ Nucleotidohydrolase, EC 3.6.1.9
   Deamino-NAD+ + Water <=> AMP + 2 proton + Nicotinate D-ribonucleotide  (cytoplasm)
   Genes: WP_000708933.1

7. Nicotinate-nucleotide dimethylbenzimidazole phosphoribosyltransferase, EC 2.4.2.21
   5,6-Dimethylbenzimidazole + Nicotinate D-ribonucleotide => N1-(5-Phospho-alpha-D-ribosyl)-5,6-dimethylbenzimidazole + proton + Nicotinate  (cytoplasm)

8. NAPRTase, EC 2.4.2.11
   proton + Nicotinate + 5-Phospho-alpha-D-ribose 1-diphosphate => Nicotinate D-ribonucleotide + Diphosphate  (cytoplasm)
   Genes: WP_000559497.1

9. nucleotide phosphatase, EC 2.4.2.1
   proton + Nicotinate + alpha-D-Ribose 1-phosphate <=> Nicotinate D-ribonucleoside + hydrogenphosphate  (cytoplasm)
   Genes: HPSH112_RS05775 or WP_000187682.1 or WP_000725415.1 or WP_014662167.1

10. NAD diphosphatase, EC 3.6.1.22, 3.6.1.9
   Water + Nicotinamide adenine dinucleotide => AMP + 2 proton + NMN  (cytoplasm)
   Genes: WP_000708933.1

11. nicotinamide-nucleotide adenylyltransferase, EC 2.7.7.1, 2.7.7.18
   ATP + proton + NMN => Nicotinamide adenine dinucleotide + Diphosphate  (cytoplasm)
   Genes: HPSH112_RS06620

12. NMN phosphatase, EC 3.1.3.2
   ADP + proton + NMN => ATP + N-Ribosylnicotinamide  (cytoplasm)
   Genes: HPSH112_RS02025

13. Purine-Nucleoside Phosphorylase, EC 2.4.2.-, 2.4.2.1
   hydrogenphosphate + N-Ribosylnicotinamide <=> proton + Nicotinamide + alpha-D-Ribose 1-phosphate  (cytoplasm)
   Genes: HPSH112_RS05775 or WP_000187682.1 or WP_000725415.1 or WP_014662167.1

14. NAD Kinase, EC 2.7.1.23
   ATP + Nicotinamide adenine dinucleotide => ADP + proton + Nicotinamide adenine dinucleotide phosphate  (cytoplasm)
   Genes: HPSH112_RS07690

15. NAD kinase (dTTP), EC 2.7.1.23
   dTTP + Nicotinamide adenine dinucleotide => dTDP + proton + Nicotinamide adenine dinucleotide phosphate  (cytoplasm)
   Genes: HPSH112_RS07690

Genes: WP_000708933.1, HPSH112_RS07690, 1163740.3.399.peg, WP_000559497.1, HPSH112_RS06620, HPSH112_RS02025, 1163740.3.1358.peg, 1163740.3.1379.peg, HPSH112_RS05775, WP_000187682.1, WP_000725415.1, WP_014662167.1, 1163740.3.1380.peg